A KEGG organism pathway
Organism: Colwellia psychrerythraea (Prokaryotes > Bacteria > other Gammaproteobacteria > Colwellia) (part 8 of 9)
The steps and any description are KEGG's general ones. This genome's genes are matched to them by orthology.

Further reactions:
* UMP <=> Uridine. ITP + Uridine <=> IDP + UMP (R00970). Catalysed by uridine kinase: udk.
* UMP <=> Uridine. dGTP + Uridine <=> dGDP + UMP (R01880). Catalysed by uridine kinase: udk.
* UMP <=> Uridine. dTTP + Uridine <=> dTDP + UMP (R02097). Catalysed by uridine kinase: udk.
* UMP <=> Uridine. dCTP + Uridine <=> dCDP + UMP (R02327). Catalysed by uridine kinase: udk.
* UMP <=> Uridine. dUTP + Uridine <=> dUDP + UMP (R02332). Catalysed by uridine kinase: udk.
* UMP <=> Uracil. UMP + H2O <=> Uracil + D-Ribose 5-phosphate (R12955, EC 3.2.2.10). Catalysed by pyrimidine/purine-5'-nucleotide nucleosidase: CPS_3537.
* Riboflavin <=> FMN. FMN + H2O <=> Riboflavin + Orthophosphate (R00548, EC 3.1.3.102, 3.1.3.2). Catalysed by tartrate-resistant acid phosphatase type 5: CPS_3987; FMN hydrolase / 5-amino-6-(5-phospho-D-ribitylamino)uracil phosphatase: CPS_0079.
* Thiamin diphosphate <=> Thiamin monophosphate. Thiamin diphosphate + H2O <=> Thiamin monophosphate + Orthophosphate (R00615, EC 3.6.1.-). Catalysed by ribosome biogenesis GTPase / thiamine phosphate phosphatase: rsgA.
* Thiamin diphosphate <=> Thiamin triphosphate. Thiamin diphosphate + ADP <=> Thiamin triphosphate + AMP (R11319, EC 2.7.4.3). Catalysed by adenylate kinase: CPS_3900.
* Inositol 1-phosphate <=> myo-Inositol. Inositol 1-phosphate + H2O <=> myo-Inositol + Orthophosphate (R01185, EC 3.1.3.25). Catalysed by myo-inositol-1(or 4)-monophosphatase: suhB.
* Phosphatidyl-myo-inositol monomannoside <=> Triacylated phosphatidyl-myo-inositol monomannoside. Acyl-CoA + Phosphatidyl-myo-inositol monomannoside <=> CoA + Triacylated phosphatidyl-myo-inositol monomannoside (R12039, EC 2.3.1.265). Catalysed by phosphatidylinositol dimannoside acyltransferase: CPS_2773.
* Phosphatidyl-myo-inositol dimannoside <=> Triacylated phosphatidyl-myo-inositol dimannoside. Acyl-CoA + Phosphatidyl-myo-inositol dimannoside <=> CoA + Triacylated phosphatidyl-myo-inositol dimannoside (R12042, EC 2.3.1.265). Catalysed by phosphatidylinositol dimannoside acyltransferase: CPS_2773.
* Menaquinone <=> Menaquinol. Menaquinone + H+ + NADH <=> Menaquinol + NAD+ (R02964, EC 1.6.5.2). Catalysed by NAD(P)H dehydrogenase (quinone): CPS_1768.
* 4-Hydroxybenzaldehyde <=> 4-Cresol. 4-Cresol + 4 Oxidized azurin + H2O <=> 4-Hydroxybenzaldehyde + 4 Reduced azurin + 4 H+ (R02675, EC 1.17.9.1). Catalysed by 4-cresol dehydrogenase (hydroxylating) flavoprotein subunit: CPS_0526, CPS_4397.
* 2-Polyprenyl-6-methoxyphenol <=> 2-Polyprenyl-6-methoxy-1,4-benzoquinone. 2-Polyprenyl-6-methoxyphenol + Oxygen <=> 2-Polyprenyl-6-methoxy-1,4-benzoquinone + H2O (R08773, EC 1.14.13.-). Catalysed by 2-octaprenyl-6-methoxyphenol hydroxylase: ubiH.
* 2-Polyprenyl-6-methoxy-1,4-benzoquinone <=> 2-Polyprenyl-3-methyl-6-methoxy-1,4-benzoquinone. 2-Polyprenyl-6-methoxy-1,4-benzoquinone + S-Adenosyl-L-methionine <=> 2-Polyprenyl-3-methyl-6-methoxy-1,4-benzoquinone + S-Adenosyl-L-homocysteine (R08774). Catalysed by demethylmenaquinone methyltransferase / 2-methoxy-6-polyprenyl-1,4-benzoquinol methylase: ubiE.
* 2-Polyprenyl-3-methyl-6-methoxy-1,4-benzoquinone <=> 2-Polyprenyl-3-methyl-5-hydroxy-6-methoxy-1,4-benzoquinone. 2-Polyprenyl-3-methyl-6-methoxy-1,4-benzoquinone + Reduced acceptor + Oxygen <=> 2-Polyprenyl-3-methyl-5-hydroxy-6-methoxy-1,4-benzoquinone + Acceptor + H2O (R08775, EC 1.14.13.-). Catalysed by 3-demethoxyubiquinol 3-hydroxylase: ubiF.
* Links Ubiquinol and Ubiquinone. 2 Ubiquinol + Oxygen + 4 H+ <=> 2 Ubiquinone + 2 H2O + 4 H+ (R11325, EC 7.1.1.7). Catalysed by cytochrome bd ubiquinol oxidase subunit I: cydA (CPS_1876), CPS_3837; cytochrome bd ubiquinol oxidase subunit II: cydB (CPS_1877), CPS_3838.
* meso-2,6-Diaminoheptanedioate <=> UDP-N-acetylmuramoyl-L-alanyl-gamma-D-glutamyl-meso-2,6-diaminopimelate. ATP + UDP-N-acetylmuramoyl-L-alanyl-D-glutamate + meso-2,6-Diaminoheptanedioate <=> ADP + Orthophosphate + UDP-N-acetylmuramoyl-L-alanyl-gamma-D-glutamyl-meso-2,6-diaminopimelate (R02788, EC 6.3.2.13). Catalysed by UDP-N-acetylmuramoyl-L-alanyl-D-glutamate--2,6-diaminopimelate ligase: murE (CPS_4470).
* UDP-N-acetylmuramoyl-L-alanyl-gamma-D-glutamyl-meso-2,6-diaminopimelate <=> UDP-N-acetylmuramoyl-L-alanyl-D-glutamyl-6-carboxy-L-lysyl-D-alanyl-D-alanine. ATP + UDP-N-acetylmuramoyl-L-alanyl-gamma-D-glutamyl-meso-2,6-diaminopimelate + D-Alanyl-D-alanine <=> ADP + Orthophosphate + UDP-N-acetylmuramoyl-L-alanyl-D-glutamyl-6-carboxy-L-lysyl-D-alanyl-D-alanine (R04617, EC 6.3.2.10). Catalysed by UDP-N-acetylmuramoyl-tripeptide--D-alanyl-D-alanine ligase: murF (CPS_4469).
* UDP-N-acetylmuramoyl-L-alanyl-D-glutamyl-6-carboxy-L-lysyl-D-alanyl-D-alanine <=> Undecaprenyl-diphospho-N-acetylmuramoyl-L-alanyl-D-glutamyl-meso-2,6-diaminopimeloyl-D-alanyl-D-alanine. UDP-N-acetylmuramoyl-L-alanyl-D-glutamyl-6-carboxy-L-lysyl-D-alanyl-D-alanine + di-trans,poly-cis-Undecaprenyl phosphate <=> UMP + Undecaprenyl-diphospho-N-acetylmuramoyl-L-alanyl-D-glutamyl-meso-2,6-diaminopimeloyl-D-alanyl-D-alanine (R05630, EC 2.7.8.13). Catalysed by phospho-N-acetylmuramoyl-pentapeptide-transferase: mraY (CPS_4468).
* Undecaprenyl-diphospho-N-acetylmuramoyl-L-alanyl-D-glutamyl-meso-2,6-diaminopimeloyl-D-alanyl-D-alanine <=> Undecaprenyl-diphospho-N-acetylmuramoyl-(N-acetylglucosamine)-L-alanyl-D-glutamyl-meso-2,6-diaminopimeloyl-D-alanyl-D-alanine. Undecaprenyl-diphospho-N-acetylmuramoyl-L-alanyl-D-glutamyl-meso-2,6-diaminopimeloyl-D-alanyl-D-alanine + UDP-N-acetyl-alpha-D-glucosamine <=> Undecaprenyl-diphospho-N-acetylmuramoyl-(N-acetylglucosamine)-L-alanyl-D-glutamyl-meso-2,6-diaminopimeloyl-D-alanyl-D-alanine + UDP (R05032, EC 2.4.1.227). Catalysed by UDP-N-acetylglucosamine--N-acetylmuramyl-(pentapeptide) pyrophosphoryl-undecaprenol N-acetylglucosamine transferase: murG (CPS_4465).
* UDP-glucose <=> D-Glucose 1-phosphate. UDP-glucose + H2O <=> UMP + D-Glucose 1-phosphate (R00287, EC 3.6.1.9). Catalysed by nucleoside triphosphate diphosphatase: CPS_4114.
* Sucrose <=> D-Glucose + D-Fructose. Sucrose + H2O <=> D-Fructose + D-Glucose (R00801, EC 3.2.1.20). Catalysed by alpha-glucosidase: CPS_0984.
* Sucrose <=> D-Glucose 1-phosphate. Sucrose + Orthophosphate <=> D-Fructose + D-Glucose 1-phosphate (R00803, EC 2.4.1.7). Catalysed by sucrose phosphorylase: CPS_0506.
* alpha,alpha-Trehalose <=> D-Glucose. alpha,alpha-Trehalose + Orthophosphate <=> D-Glucose + beta-D-Glucose 1-phosphate (R02727, EC 2.4.1.64). Catalysed by alpha,alpha-trehalose phosphorylase: CPS_0980.
* Cellobiose <=> D-Glucose. Cellobiose + H2O <=> 2 D-Glucose (R00306, EC 3.2.1.21). Catalysed by beta-glucosidase: xarB, CPS_2379, CPS_3692, CPS_3725, bglX, CPS_3740; beta-glucosidase: abG.
* Cellodextrin <=> Cellobiose. Cellodextrin + (n-2) H2O <=> (n-2) D-Glucose + Cellobiose (R02887, EC 3.2.1.21). Catalysed by beta-glucosidase: xarB, CPS_2379, CPS_3692, CPS_3725, bglX, CPS_3740; beta-glucosidase: abG.
* 1,3-beta-D-Glucan <=> D-Glucose. 1,3-beta-D-Glucan + H2O <=> D-Glucose + 1,3-beta-D-Glucan (R00308, EC 3.2.1.58). Catalysed by glucan 1,3-beta-glucosidase: CPS_3721.
* beta-D-Glucoside <=> D-Glucose. beta-D-Glucoside + H2O <=> D-Glucose + ROH (R03527, EC 3.2.1.21). Catalysed by beta-glucosidase: xarB, CPS_2379, CPS_3692, CPS_3725, bglX, CPS_3740; beta-glucosidase: abG.
* D-Glucuronolactone <=> D-Glucarate. D-Glucuronolactone + NAD+ + 2 H2O <=> D-Glucarate + NADH + H+ (R02957, EC 1.2.1.3). Catalysed by aldehyde dehydrogenase (NAD+): CPS_0387, CPS_4669.
* 2,5-Dioxopentanoate <=> 2-Oxoglutarate. 2,5-Dioxopentanoate + NAD+ + H2O <=> 2-Oxoglutarate + NADH + H+ (R11768, EC 1.2.1.-). Catalysed by alpha-ketoglutaric semialdehyde dehydrogenase: CPS_3862.
* O-Succinyl-L-homoserine <=> 2-Oxobutanoate. O-Succinyl-L-homoserine + H2O <=> 2-Oxobutanoate + Succinate + Ammonia (R00999, EC 2.5.1.48). Catalysed by cystathionine gamma-synthase: metB.
* O-Succinyl-L-homoserine <=> L-Homocysteine. O-Succinyl-L-homoserine + Hydrogen sulfide <=> L-Homocysteine + Succinate (R01288, EC 2.5.1.48). Catalysed by cystathionine gamma-synthase: metB.
* Indolepyruvate <=> Indole-3-acetaldehyde. Indolepyruvate <=> Indole-3-acetaldehyde + CO2 (R01974, EC 4.1.1.74). Catalysed by indolepyruvate decarboxylase: CPS_0688.
* Indole-3-acetaldehyde <=> Indole-3-acetate. Indole-3-acetaldehyde + NAD+ + H2O <=> Indole-3-acetate + NADH + H+ (R02678, EC 1.2.1.3). Catalysed by aldehyde dehydrogenase (NAD+): CPS_0387, CPS_4669.
* 3-Oxoadipyl-CoA <=> 3-Oxoadipate. Succinyl-CoA + 3-Oxoadipate <=> Succinate + 3-Oxoadipyl-CoA (R02990, EC 2.8.3.6). Catalysed by 3-oxoadipate CoA-transferase, alpha subunit: pcaI (CPS_3591); 3-oxoadipate CoA-transferase, beta subunit: pcaJ (CPS_3592).
* 3-Hydroxyanthranilate <=> Cinnavalininate. 2 3-Hydroxyanthranilate + 4 Oxygen <=> Cinnavalininate + 2 Superoxide + 2 Hydrogen peroxide + 2 H+ (R02670, EC 1.11.1.21, 1.11.1.6). Catalysed by catalase: CPS_2441, CPS_3328; catalase-peroxidase: katG.
* Nicotinate D-ribonucleotide <=> Deamino-NAD+. Deamino-NAD+ + H2O <=> AMP + Nicotinate D-ribonucleotide (R03004, EC 3.6.1.22, 3.6.1.9). Catalysed by NAD+ diphosphatase: CPS_3595; nucleoside triphosphate diphosphatase: CPS_4114.
* Nicotinate D-ribonucleotide <=> Nicotinate D-ribonucleoside. Nicotinate D-ribonucleotide + H2O <=> Nicotinate D-ribonucleoside + Orthophosphate (R03346, EC 3.1.3.5). Catalysed by 5'/3'-nucleotidase: surE.
* Nicotinate D-ribonucleoside <=> Nicotinate. Nicotinate D-ribonucleoside + Orthophosphate <=> Nicotinate + alpha-D-Ribose 1-phosphate + H+ (R02295, EC 2.4.2.1). Catalysed by purine-nucleoside phosphorylase: deoD.
* NAD+ <=> NADP+. ATP + NAD+ <=> ADP + NADP+ (R00104, EC 2.7.1.23). Catalysed by NAD+ kinase: ppnK (CPS_3824).
* NAD+ <=> NADP+. NADPH + NAD+ <=> NADP+ + NADH (R00112, EC 1.6.1.1). Catalysed by NAD(P) transhydrogenase: sthA (CPS_0334).
* NAD+ <=> NADP+. NADPH + NAD+ + H+ <=> NADP+ + NADH + H+ (R13176, EC 7.1.1.1). Catalysed by proton-translocating NAD(P)+ transhydrogenase subunit alpha: pntA (CPS_1783); proton-translocating NAD(P)+ transhydrogenase subunit beta: pntB1 (CPS_1784), pntB2 (CPS_4040).
* dGDP <=> dGTP. dGTP + Pyruvate <=> dGDP + Phosphoenolpyruvate (R01858, EC 2.7.1.40). Catalysed by pyruvate kinase: pyk.
* dGDP <=> dGMP. ATP + dGMP <=> ADP + dGDP (R02090, EC 2.7.4.8). Catalysed by guanylate kinase: gmk.
* dCDP <=> dCMP. ATP + dCMP <=> ADP + dCDP (R01665, EC 2.7.4.25). Catalysed by CMP/dCMP kinase: cmk.
* 4-Methyl-2-oxopentanoate <=> L-Leucine. L-Leucine + H2O + NAD+ <=> 4-Methyl-2-oxopentanoate + Ammonia + NADH + H+ (R01088, EC 1.4.1.9). Catalysed by leucine dehydrogenase: CPS_2904.
* Links Enzyme N6-(lipoyl)lysine + 4-Methyl-2-oxopentanoate and [Dihydrolipoyllysine-residue (2-methylpropanoyl)transferase] S-(3-methylbutanoyl)dihydrolipoyllysine. 4-Methyl-2-oxopentanoate + Enzyme N6-(lipoyl)lysine <=> [Dihydrolipoyllysine-residue (2-methylpropanoyl)transferase] S-(3-methylbutanoyl)dihydrolipoyllysine + CO2 (R01702, EC 1.2.4.4). Catalysed by 2-oxoisovalerate dehydrogenase E1 component subunit alpha: CPS_1582; 2-oxoisovalerate dehydrogenase E1 component subunit beta: CPS_1583.
* 2-(alpha-D-Mannosyl)-3-phosphoglycerate <=> 2-O-(alpha-D-Mannosyl)-D-glycerate. 2-(alpha-D-Mannosyl)-3-phosphoglycerate + H2O <=> 2-O-(alpha-D-Mannosyl)-D-glycerate + Orthophosphate (R05790, EC 3.1.3.70). Catalysed by mannosyl-3-phosphoglycerate phosphatase: CPS_0508.
* L-Alanine <=> Pyruvate. L-Alanine + NAD+ + H2O <=> Pyruvate + Ammonia + NADH + H+ (R00396, EC 1.4.1.1). Catalysed by alanine dehydrogenase: ald (CPS_2761).
* L-Alanine <=> D-Alanine (R00401, EC 5.1.1.1). Catalysed by alanine racemase: alr (CPS_2882).
* Formate <=> CO2. Formate + NAD+ <=> H+ + CO2 + NADH (R00519, EC 1.17.1.9). Catalysed by formate dehydrogenase major subunit: fdhA1 (CPS_2058), fdhA2 (CPS_4024); formate dehydrogenase iron-sulfur subunit: fdhB1 (CPS_2057), fdhB2 (CPS_4023); formate dehydrogenase subunit delta: CPS_2060, CPS_4026; formate dehydrogenase subunit gamma: fdhG1 (CPS_2056), fdhG2 (CPS_4022).
* 4-Guanidinobutanoate <=> 4-Aminobutanoate. 4-Guanidinobutanoate + H2O <=> 4-Aminobutanoate + Urea (R01990, EC 3.5.3.7). Catalysed by guanidinobutyrase: speB (CPS_0384).
* Indole <=> L-Tryptophan. L-Serine + Indole <=> L-Tryptophan + H2O (R00674, EC 4.2.1.20). Catalysed by tryptophan synthase alpha chain: trpA; tryptophan synthase beta chain: trpB1, trpB2.
* Pyridoxal phosphate <=> Pyridoxamine phosphate. Pyridoxamine phosphate + H2O + Oxygen <=> Pyridoxal phosphate + Ammonia + Hydrogen peroxide (R00277, EC 1.4.3.5). Catalysed by pyridoxamine 5'-phosphate oxidase: pdxH.
* D-Gluconic acid <=> 6-Phospho-D-gluconate. ATP + D-Gluconic acid <=> ADP + 6-Phospho-D-gluconate (R01737, EC 2.7.1.12). Catalysed by gluconokinase: CPS_3695.
* O-Phospho-L-serine <=> L-Cysteine. O-Phospho-L-serine + Hydrogen sulfide <=> L-Cysteine + Orthophosphate (R07274, EC 2.5.1.47). Catalysed by cysteine synthase: cysK.
* Thymine <=> Thymidine. Thymidine + Orthophosphate <=> Thymine + 2-Deoxy-D-ribose 1-phosphate (R01570, EC 2.4.2.2, 2.4.2.4). Catalysed by thymidine phosphorylase: deoA (CPS_1970); purine/pyrimidine-nucleoside phosphorylase: CPS_4838.
* Thymidine <=> dTMP. ATP + Thymidine <=> ADP + dTMP (R01567, EC 2.7.1.21). Catalysed by thymidine kinase: tdk (CPS_1971).
* dTTP <=> dTMP. dTTP + H2O <=> dTMP + Diphosphate (R11323, EC 3.6.1.9, 3.6.1.-). Catalysed by nucleoside triphosphate diphosphatase: CPS_4114; nucleoside triphosphate pyrophosphatase: maf2.
* dTMP <=> Thymine. dTMP + H2O <=> Thymine + 2-Deoxy-D-ribose 1-phosphate (R12956, EC 3.2.2.10). Catalysed by pyrimidine/purine-5'-nucleotide nucleosidase: CPS_3537.
* Thymidine <=> dTMP. dTMP + H2O <=> Thymidine + Orthophosphate (R01569, EC 3.1.3.5, 3.1.3.89). Catalysed by 5'/3'-nucleotidase: surE; 5'-deoxynucleotidase: CPS_3233.
* 7,8-Diaminononanoate <=> 8-Amino-7-(carboxyamino)nonanoate. 7,8-Diaminononanoate + CO2 <=> 8-Amino-7-(carboxyamino)nonanoate (R12933, EC 6.3.3.3). Catalysed by dethiobiotin synthetase: bioD.
* 3-Hydroxypimeloyl-CoA <=> 3-Oxopimeloyl-CoA. 3-Hydroxypimeloyl-CoA + NAD+ <=> 3-Oxopimeloyl-CoA + NADH + H+ (R05305, EC 1.1.1.35). Catalysed by 3-hydroxyacyl-CoA dehydrogenase / enoyl-CoA hydratase / 3-hydroxybutyryl-CoA epimerase: fadJ; 3-hydroxyacyl-CoA dehydrogenase / enoyl-CoA hydratase / 3-hydroxybutyryl-CoA epimerase / enoyl-CoA isomerase: fadB.
* 3-Oxopimeloyl-CoA <=> Glutaryl-CoA. 3-Oxopimeloyl-CoA + CoA <=> Glutaryl-CoA + Acetyl-CoA (R05586, EC 2.3.1.16). Catalysed by acetyl-CoA acyltransferase: fadA, fadI.
* Biotin <=> Biotinyl-5'-AMP. ATP + Biotin <=> Diphosphate + Biotinyl-5'-AMP (R01074, EC 6.3.4.15). Catalysed by BirA family transcriptional regulator, biotin operon repressor / biotin---[acetyl-CoA-carboxylase] ligase: birA (CPS_4745).
* Biotinyl-5'-AMP <=> Holo-[carboxylase]. Biotinyl-5'-AMP + Apo-[carboxylase] <=> AMP + Holo-[carboxylase] (R05145, EC 6.3.4.15). Catalysed by BirA family transcriptional regulator, biotin operon repressor / biotin---[acetyl-CoA-carboxylase] ligase: birA.
* (S)-Ureidoglycolate <=> Urea. (S)-Ureidoglycolate <=> Glyoxylate + Urea (R00776, EC 4.3.2.3). Catalysed by ureidoglycolate lyase: allA (CPS_4871).
* HCO3- <=> CO2. HCO3- + H+ <=> CO2 + H2O (R10092, EC 4.2.1.1). Catalysed by carbonic anhydrase: CPS_3483.
* Starch <=> Dextrin. Starch <=> Dextrin + Maltose (R02112, EC 3.2.1.1). Catalysed by alpha-amylase: CPS_3370.
* Maltodextrin <=> Maltose. Maltodextrin + H2O <=> Maltose (R11262, EC 3.2.1.1). Catalysed by alpha-amylase: CPS_3370.
* Maltose <=> D-Glucose. Maltose + H2O <=> 2 D-Glucose (R00028, EC 3.2.1.20). Catalysed by alpha-glucosidase: CPS_0984.
* 7,8-Dihydrobiopterin <=> Biopterin. 7,8-Dihydrobiopterin + NADP+ <=> Biopterin + NADPH + H+ (R12644, EC 1.5.1.33). Catalysed by pteridine reductase: CPS_2677.
* Tetrahydrobiopterin <=> Biopterin. Tetrahydrobiopterin + 2 NADP+ <=> Biopterin + 2 NADPH + 2 H+ (R01812, EC 1.5.1.33). Catalysed by pteridine reductase: CPS_2677.
* Tetrahydrobiopterin <=> 4a-Hydroxytetrahydrobiopterin. L-Phenylalanine + Tetrahydrobiopterin + Oxygen <=> L-Tyrosine + 4a-Hydroxytetrahydrobiopterin (R07211, EC 1.14.16.1). Catalysed by phenylalanine-4-hydroxylase: phhA.
* 4a-Hydroxytetrahydrobiopterin <=> Dihydrobiopterin. 4a-Hydroxytetrahydrobiopterin <=> Dihydrobiopterin + H2O (R04734, EC 4.2.1.96). Catalysed by 4a-hydroxytetrahydrobiopterin dehydratase: phhB (CPS_3765).
* Tetrahydrobiopterin <=> 7,8-Dihydrobiopterin. Tetrahydrobiopterin + NADP+ <=> 7,8-Dihydrobiopterin + NADPH + H+ (R11765, EC 1.5.1.3, 1.5.1.33). Catalysed by dihydrofolate reductase: folA; pteridine reductase: CPS_2677.
* Naringenin <=> Naringenin 7-O-beta-D-glucoside. Naringenin 7-O-beta-D-glucoside + H2O <=> Naringenin + beta-D-Glucose (R13081, EC 3.2.1.21). Catalysed by beta-glucosidase: xarB, CPS_2379, CPS_3692, CPS_3725, bglX, CPS_3740; beta-glucosidase: abG.
* (S)-4-Hydroxymandelonitrile <=> Dhurrin. Dhurrin + H2O <=> (S)-4-Hydroxymandelonitrile + beta-D-Glucose (R10035, EC 3.2.1.21). Catalysed by beta-glucosidase: xarB, CPS_2379, CPS_3692, CPS_3725, bglX, CPS_3740; beta-glucosidase: abG.
* N-Acylsphingosine <=> Glucosylceramide. Glucosylceramide + H2O <=> D-Glucose + N-Acylsphingosine (R01498, EC 3.2.1.45). Catalysed by glucosylceramidase: CPS_3714.
* Galactosylceramide <=> Sulfatide. Sulfatide + H2O <=> Galactosylceramide + Sulfate (R04856, EC 3.1.6.1). Catalysed by arylsulfatase: CPS_0660, atsA (CPS_0841), CPS_2983, CPS_2984, CPS_2985, CPS_3032.
* Reduced FMN <=> Dimethylbenzimidazole. Reduced FMN + Oxygen <=> Dimethylbenzimidazole + D-Erythrose 4-phosphate + H2O (R09083, EC 1.13.11.79). Catalysed by 5,6-dimethylbenzimidazole synthase: CPS_2468.
* Reduced FMN <=> Prenylated FMNH2. Dimethylallyl phosphate + Reduced FMN <=> Prenylated FMNH2 + Orthophosphate (R11225, EC 2.5.1.129). Catalysed by flavin prenyltransferase: ubiX.
* Formaldehyde <=> Formate. Formaldehyde + NAD+ + H2O <=> Formate + NADH + H+ (R00604, EC 1.2.1.46). Catalysed by glutathione-independent formaldehyde dehydrogenase: CPS_4039.
* S-(Hydroxymethyl)glutathione <=> S-Formylglutathione. S-(Hydroxymethyl)glutathione + NAD+ <=> S-Formylglutathione + NADH + H+ (R06983, EC 1.1.1.284). Catalysed by S-(hydroxymethyl)glutathione dehydrogenase / alcohol dehydrogenase: CPS_0817.
* S-Formylglutathione <=> Formate. S-Formylglutathione + H2O <=> Formate + Glutathione (R00527, EC 3.1.2.12). Catalysed by S-formylglutathione hydrolase: CPS_0819.
* Methylamine <=> N-Methyl-L-glutamate. Methylamine + L-Glutamate <=> Ammonia + N-Methyl-L-glutamate (R01586, EC 2.1.1.21). Catalysed by methylamine---glutamate N-methyltransferase subunit C: CPS_1903.
* Trimethylamine <=> Trimethylamine N-oxide. Trimethylamine + 2 Ferricytochrome c + H2O <=> Trimethylamine N-oxide + 2 Ferrocytochrome c + 2 H+ (R02560, EC 1.7.2.3). Catalysed by trimethylamine-N-oxide reductase (cytochrome c): torA (CPS_1833).
* Molybdoenzyme molybdenum cofactor <=> Guanylyl molybdenum cofactor. Molybdoenzyme molybdenum cofactor + GTP <=> Guanylyl molybdenum cofactor + Diphosphate (R11581, EC 2.7.7.77). Catalysed by molybdenum cofactor guanylyltransferase: CPS_4634.
* Molybdoenzyme molybdenum cofactor <=> Cytidylyl molybdenum cofactor. Molybdoenzyme molybdenum cofactor + CTP <=> Cytidylyl molybdenum cofactor + Diphosphate (R11582, EC 2.7.7.76). Catalysed by molybdenum cofactor cytidylyltransferase: CPS_0279.
* 5-Oxoproline <=> L-Glutamate. ATP + 5-Oxoproline + 2 H2O <=> ADP + Orthophosphate + L-Glutamate (R00251, EC 3.5.2.9). Catalysed by 5-oxoprolinase (ATP-hydrolysing) subunit A: CPS_1983.
* Propanoate <=> Propanoyl-CoA. ATP + Propanoate + CoA <=> AMP + Diphosphate + Propanoyl-CoA (R00925, EC 6.2.1.1, 6.2.1.17). Catalysed by acetyl-CoA synthetase: acs; propionyl-CoA synthetase: CPS_0917.
* Propanoate <=> Propanoyl phosphate. ATP + Propanoate <=> ADP + Propanoyl phosphate (R01353, EC 2.7.2.1). Catalysed by acetate kinase: ackA.
* D-Tagatose 6-phosphate <=> D-Tagatose 1,6-bisphosphate. D-Tagatose 6-phosphate + ATP <=> D-Tagatose 1,6-bisphosphate + ADP (R03236, EC 2.7.1.11). Catalysed by 6-phosphofructokinase 1: pfkA.
* D-Tagatose 6-phosphate <=> D-Tagatose 1,6-bisphosphate. CTP + D-Tagatose 6-phosphate <=> CDP + D-Tagatose 1,6-bisphosphate (R03237, EC 2.7.1.11). Catalysed by 6-phosphofructokinase 1: pfkA.
* D-Tagatose 6-phosphate <=> D-Tagatose 1,6-bisphosphate. UTP + D-Tagatose 6-phosphate <=> UDP + D-Tagatose 1,6-bisphosphate (R03238, EC 2.7.1.11). Catalysed by 6-phosphofructokinase 1: pfkA.
* D-Tagatose 6-phosphate <=> D-Tagatose 1,6-bisphosphate. ITP + D-Tagatose 6-phosphate <=> IDP + D-Tagatose 1,6-bisphosphate (R03239, EC 2.7.1.11). Catalysed by 6-phosphofructokinase 1: pfkA.
* myo-Inositol 4-phosphate <=> myo-Inositol. myo-Inositol 4-phosphate + H2O <=> myo-Inositol + Orthophosphate (R01186, EC 3.1.3.25). Catalysed by myo-inositol-1(or 4)-monophosphatase: suhB.
* 4-Aminobutyraldehyde <=> 4-Aminobutanoate. 4-Aminobutyraldehyde + NADP+ + H2O <=> 4-Aminobutanoate + NADPH + H+ (R01986, EC 1.2.1.3). Catalysed by aldehyde dehydrogenase (NAD+): CPS_0387, CPS_4669.
* 4-Aminobutyraldehyde <=> 4-Aminobutanoate. 4-Aminobutyraldehyde + NAD+ + H2O <=> 4-Aminobutanoate + NADH + H+ (R02549, EC 1.2.1.3). Catalysed by aldehyde dehydrogenase (NAD+): CPS_0387, CPS_4669.
* Putrescine <=> 4-Aminobutyraldehyde. Putrescine + Pyruvate <=> 4-Aminobutyraldehyde + L-Alanine (R08714, EC 2.6.1.113). Catalysed by putrescine---pyruvate transaminase: CPS_4663.
* 3,4-Dihydroxymandelaldehyde <=> 3,4-Dihydroxyphenylethyleneglycol. 3,4-Dihydroxyphenylethyleneglycol + NAD+ <=> 3,4-Dihydroxymandelaldehyde + NADH + H+ (R04880, EC 1.1.1.1). Catalysed by S-(hydroxymethyl)glutathione dehydrogenase / alcohol dehydrogenase: CPS_0817; alcohol dehydrogenase, propanol-preferring: CPS_3853.
* L-Glutamate 5-semialdehyde <=> L-Glutamate. L-Glutamate 5-semialdehyde + NAD+ + H2O <=> L-Glutamate + NADH + H+ (R00245, EC 1.2.1.88). Catalysed by RHH-type transcriptional regulator, proline utilization regulon repressor / proline dehydrogenase / delta 1-pyrroline-5-carboxylate dehydrogenase: putA.
* 3'-Phosphoadenylyl sulfate <=> Adenylyl sulfate. 3'-Phosphoadenylyl sulfate + H2O <=> Adenylyl sulfate + Orthophosphate (R00508, EC 3.1.3.7). Catalysed by 3'(2'), 5'-bisphosphate nucleotidase: cysQ (CPS_0425).
* sn-Glycerol 3-phosphate <=> Glycerone phosphate. sn-Glycerol 3-phosphate + NAD+ <=> Glycerone phosphate + NADH + H+ (R00842, EC 1.1.1.94). Catalysed by glycerol-3-phosphate dehydrogenase (NAD(P)+): gpsA (CPS_4387).
* sn-Glycerol 3-phosphate <=> Glycerone phosphate. sn-Glycerol 3-phosphate + NADP+ <=> Glycerone phosphate + NADPH + H+ (R00844, EC 1.1.1.94). Catalysed by glycerol-3-phosphate dehydrogenase (NAD(P)+): gpsA.
* sn-Glycerol 3-phosphate <=> 1-Acyl-sn-glycerol 3-phosphate. Acyl phosphate + sn-Glycerol 3-phosphate <=> 1-Acyl-sn-glycerol 3-phosphate + Orthophosphate (R12241, EC 2.3.1.275). Catalysed by acyl phosphate:glycerol-3-phosphate acyltransferase: CPS_4339.
* 1-Organyl-2-lyso-sn-glycero-3-phosphocholine <=> 1-Radyl-2-acyl-sn-glycero-3-phosphocholine. 1-Radyl-2-acyl-sn-glycero-3-phosphocholine + H2O <=> 1-Organyl-2-lyso-sn-glycero-3-phosphocholine + Carboxylate (R07387, EC 3.1.1.4). Catalysed by phospholipase A1/A2: pldA.
* 1,2-Diacyl-sn-glycerol <=> Phosphatidate. ATP + 1,2-Diacyl-sn-glycerol <=> ADP + Phosphatidate (R02240, EC 2.7.1.107). Catalysed by diacylglycerol kinase (ATP): dgkA (CPS_2715).
* N-Acetyl-D-glucosamine 6-phosphate <=> D-Glucosamine 6-phosphate. N-Acetyl-D-glucosamine 6-phosphate + H2O <=> D-Glucosamine 6-phosphate + Acetate (R02059, EC 3.5.1.25). Catalysed by N-acetylglucosamine-6-phosphate deacetylase: nagA (CPS_1027).
* N-Acetyl-D-glucosamine 6-phosphate <=> N-Acetylmuramic acid 6-phosphate. (R)-Lactate + N-Acetyl-D-glucosamine 6-phosphate <=> N-Acetylmuramic acid 6-phosphate + H2O (R08555, EC 4.2.1.126). Catalysed by N-acetylmuramic acid 6-phosphate etherase: CPS_2881.
* 1-Aminocyclopropane-1-carboxylate <=> 2-Oxobutanoate. 1-Aminocyclopropane-1-carboxylate + H2O <=> 2-Oxobutanoate + Ammonia (R00997, EC 3.5.99.7). Catalysed by 1-aminocyclopropane-1-carboxylate deaminase: CPS_4580.
* Globotriaosylceramide <=> Globoside. H2O + Globoside <=> N-Acetyl-D-galactosamine + Globotriaosylceramide (R05963, EC 3.2.1.52). Catalysed by hexosaminidase: CPS_1025, nagZ1.
* GM3 <=> GM2. GM2 + H2O <=> GM3 + N-Acetyl-D-galactosamine (R06004, EC 3.2.1.52). Catalysed by hexosaminidase: CPS_1025, nagZ1.
* CDP-diacylglycerol <=> Phosphatidylglycerophosphate. CDP-diacylglycerol + sn-Glycerol 3-phosphate <=> CMP + Phosphatidylglycerophosphate (R01801, EC 2.7.8.5). Catalysed by CDP-diacylglycerol---glycerol-3-phosphate 3-phosphatidyltransferase: pgsA (CPS_3269).
* Phosphatidylglycerophosphate <=> Phosphatidylglycerol. Phosphatidylglycerophosphate + H2O <=> Phosphatidylglycerol + Orthophosphate (R02029, EC 3.1.3.27). Catalysed by phosphatidylglycerophosphatase A: pgpA (CPS_1534).
* Cardiolipin <=> Phosphatidylglycerol. Phosphatidylglycerol + Phosphatidylethanolamine <=> Cardiolipin + Ethanolamine (R11062, EC 2.7.8.-). Catalysed by cardiolipin synthase C: CPS_3039.
* D-Glucose 6-phosphate <=> D-Glucose. ATP + D-Glucose <=> ADP + D-Glucose 6-phosphate (R00299, EC 2.7.1.2). Catalysed by glucokinase: glk1, glk2, glk3, glk4, glk5.
* D-Glucose 6-phosphate <=> D-Fructose 6-phosphate (R00771, EC 5.3.1.9). Catalysed by glucose-6-phosphate isomerase: pgi1, pgi2.
* Lactosylceramide sulfate <=> Gangliotriaosylceramide-II3 sulfate. Gangliotriaosylceramide-II3 sulfate + H2O <=> Lactosylceramide sulfate + N-Acetyl-D-galactosamine (R12963, EC 3.2.1.52). Catalysed by hexosaminidase: CPS_1025, nagZ1.
* Glutathione <=> Cys-Gly. Glutathione + H2O <=> Cys-Gly + L-Glutamate (R00494, EC 3.4.19.13). Catalysed by gamma-glutamyltranspeptidase / glutathione hydrolase: ggt1 (CPS_2150), ggt2 (CPS_4931).
* Cys-Gly <=> Glycine + L-Cysteine. Cys-Gly + H2O <=> L-Cysteine + Glycine (R00899, EC 3.4.11.1, 3.4.11.2, 3.4.13.-). Catalysed by leucyl aminopeptidase: pepA (CPS_0740), CPS_4956; aminopeptidase N: pepN (CPS_2808); dipeptidase D: pepD (CPS_0180).
* Glutathione <=> (5-L-Glutamyl)-L-amino acid. Glutathione + L-Amino acid <=> Cys-Gly + (5-L-Glutamyl)-L-amino acid (R01262, EC 2.3.2.2). Catalysed by gamma-glutamyltranspeptidase / glutathione hydrolase: ggt1, ggt2.
* Glutathione <=> R-S-Glutathione. RX + Glutathione <=> Halide + R-S-Glutathione (R03522, EC 2.5.1.18). Catalysed by glutathione S-transferase: CPS_0170, CPS_0805, CPS_1156, CPS_2436, CPS_2495, CPS_2673, CPS_2749.
* R-S-Glutathione <=> R-S-Cysteinylglycine. R-S-Glutathione + H2O <=> R-S-Cysteinylglycine + L-Glutamate (R03916, EC 2.3.2.2). Catalysed by gamma-glutamyltranspeptidase / glutathione hydrolase: ggt1, ggt2.
* R-S-Cysteinylglycine <=> S-Substituted L-cysteine. R-S-Cysteinylglycine + H2O <=> S-Substituted L-cysteine + Glycine (R04951, EC 3.4.11.1, 3.4.11.2, 3.4.13.-). Catalysed by leucyl aminopeptidase: pepA, CPS_4956; aminopeptidase N: pepN; dipeptidase D: pepD.
* Glutathione disulfide <=> Glutathione. 2 Glutathione + NADP+ <=> Glutathione disulfide + NADPH + H+ (R00115, EC 1.8.1.7). Catalysed by glutathione reductase (NADPH): gor (CPS_4984).
* Glutathione disulfide <=> Glutathione. Hydrogen peroxide + 2 Glutathione <=> Glutathione disulfide + 2 H2O (R00274, EC 1.11.1.9). Catalysed by glutathione peroxidase: CPS_2006.

This pathway is Metabolic pathways - Colwellia psychrerythraea.
KEGG pathway cps01100
